Inositol phosphate Metabolism in an organism or community that the file does not name
Subsystem of Model Exported from COBRA Toolbox (Ampholyt/ppa-yli-comparison), a genome-scale metabolic model of an organism or community that the file does not name. It holds 36 reactions.

1. inositol-1,4,5-triphosphate 6-kinase, nucleus
   ATP + 1D-myo-Inositol 1,4,5-trisphosphate => ADP + H+ + 1D-myo-Inositol 1,4,5,6-tetrakisphosphate  (nucleus)

2. inositol-1,4,5,6- tetrakisphosphate 3-kinase, nucleus
   ATP + 1D-myo-Inositol 1,4,5,6-tetrakisphosphate => ADP + H+ + 1D-myo-Inositol 1,3,4,5,6-pentakisphosphate  (nucleus)

3. inositol-1,3,4,5,6-pentakisphosphate 2-kinase, nuclear
   ATP + 1D-myo-Inositol 1,3,4,5,6-pentakisphosphate => ADP + H+ + myo-Inositol hexakisphosphate  (nucleus)

4. inositol-1,4,5-trisphosphate 3-kinase, nucleus
   ATP + 1D-myo-Inositol 1,4,5-trisphosphate => ADP + H+ + 1D-myo-Inositol 1,3,4,5-tetrakisphosphate  (nucleus)

5. 1-phosphatidylinositol-3,5-bisphosphate 5-phosphatase, yeast-specific
   H2O + 1-Phosphatidyl-1D-myo-inositol 3,5-bisphosphate => Phosphate + 1-Phosphatidyl-1D-myo-inositol 3-phosphate  (cytoplasm)

6. phosphatidylinositol-3-phosphate 4-kinase, yeast-specific
   ATP + 1-Phosphatidyl-1D-myo-inositol 3-phosphate => H+ + ADP + phosphatidyl-1D-myo-inositol 3,4-bisphosphate, yeast-specific  (cytoplasm)

7. 1-phosphatidylinositol-3,5-bisphosphate 5-phosphatase, yeast-specific
   H2O + phosphatidyl-1D-myo-inositol 3,4-bisphosphate, yeast-specific => Phosphate + 1-Phosphatidyl-1D-myo-inositol 3-phosphate  (cytoplasm)

8. inositol-1,3-bisphosphate 3-phosphatase, EC 3.1.3.64
   H2O + 1-Phosphatidyl-1D-myo-inositol 3-phosphate => Phosphate + phosphatidyl-1D-myo-inositol, yeast-specific  (cytoplasm)

9. phosphatidylinositol N-acetylglucosaminyltransferase
   UDP-N-acetyl-D-glucosamine + phosphatidyl-1D-myo-inositol, yeast-specific <=> H+ + UDP + N-Acetyl-D-glucosaminylphosphatidylinositol  (cytoplasm)

10. phosphatidylinositol phospholipase C
   H2O + phosphatidyl-1D-myo-inositol, yeast-specific => H+ + 1D-myo-Inositol 1-phosphate + 1,2-Diacylglycerol, yeast-specific  (cytoplasm)

11. phosphatidylinositol 4-kinase, nuclear, yeast-specifc
   ATP + phosphatidyl-1D-myo-inositol, yeast-specific => ADP + H+ + 1-Phosphatidyl-1D-myo-inositol 4-phosphate  (nucleus)

12. phosphatidylinositol-4-phosphate 4-phosphatase
   H2O + 1-Phosphatidyl-1D-myo-inositol 4-phosphate => Phosphate + phosphatidyl-1D-myo-inositol, yeast-specific  (cytoplasm)

13. 1D-myo-inositol-3-phosphate lyase (isomerizing), EC 5.5.1.4
   alpha-D-Glucose 6-phosphate => 1D-myo-Inositol 3-phosphate  (cytoplasm)

14. myo-inositol 3-phosphatase, EC 3.1.3.25
   H2O + 1D-myo-Inositol 3-phosphate => Phosphate + myo-Inositol  (cytoplasm)

15. myo-inositol 4-phosphatase, EC 3.1.3.25
   H2O + myo-Inositol 4-phosphate <=> Phosphate + myo-Inositol  (cytoplasm)

16. ATP:myo-inositol 1-phosphotransferase
   ATP + myo-Inositol => H+ + ADP + 1D-myo-Inositol 1-phosphate  (cytoplasm)

17. 1-diphosphoinositol-2,3,4,5,6-pentakisphosphate diphosphohydrolase
   H2O + 1-diphosinositol pentakisphosphate => 2 H+ + Phosphate + myo-Inositol hexakisphosphate  (cytoplasm)

18. 1-diphosphoinositol-2,3,4,5,6-pentakisphosphate synthase
   H+ + ATP + myo-Inositol hexakisphosphate => ADP + 1-diphosinositol pentakisphosphate  (cytoplasm)

19. 1-diphosphoinositol-2,3,4,5,6-pentakisphosphate kinase (1,5-bis(diphospho)inositol-2,3,4,6-tetrakisphosphate forming)
   ATP + 1-diphosinositol pentakisphosphate => ADP + 1,5-bis(diphospho)-1D-myo-inositol 2,3,4,6-tetrakisphosphate  (cytoplasm)

20. 1,5-bis(diphospho)inositol-2,3,4,6-tetrakisphosphate hydrolase to 1-diphosphoinositol-2,3,4,5,6-pentakisphosphate
   H2O + 1,5-bis(diphospho)-1D-myo-inositol 2,3,4,6-tetrakisphosphate => H+ + Phosphate + 1-diphosinositol pentakisphosphate  (cytoplasm)

21. 1,5-bis(diphospho)inositol-2,3,4,6-tetrakisphosphate hydrolase (5-diphosphoinositol-1,2,3,4,6-pentakisphosphate forming)
   H2O + 1,5-bis(diphospho)-1D-myo-inositol 2,3,4,6-tetrakisphosphate => H+ + Phosphate + 5-Diphosphoinositol pentakisphosphate  (cytoplasm)

22. 5-diphosphoinositol-1,2,3,4,6-pentakisphosphate kinase (1,5-bis(diphospho)inositol-2,3,4,6-tetrakisphosphate forming)
   ATP + 5-Diphosphoinositol pentakisphosphate => ADP + 1,5-bis(diphospho)-1D-myo-inositol 2,3,4,6-tetrakisphosphate  (cytoplasm)

23. 5-diphosphoinositol-1,2,3,4,6-pentakisphosphate kinase (3,5-bis(diphospho)inositol-1,2,4,6-tetrakisphosphate forming)
   ATP + 5-Diphosphoinositol pentakisphosphate => ADP + 3,5-bisdiphosphoinositol-1D-myo-inositol 2,3,4,6-tetrakisphosphate  (cytoplasm)

24. 3,5-bis(diphospho)inositol-1,2,4,6-tetrakisphosphate hydrolase (3-diphosphoinositol-1,2,4,5,6-pentakisphosphate forming)
   H2O + 3,5-bisdiphosphoinositol-1D-myo-inositol 2,3,4,6-tetrakisphosphate => H+ + Phosphate + 5-diphospho-1D-myo-inositol pentakisphosphate  (cytoplasm)

25. 3-diphosphoinositol-2,3,4,5,6-pentakisphosphate diphosphohydrolase
   H2O + 5-diphospho-1D-myo-inositol pentakisphosphate => 2 H+ + Phosphate + myo-Inositol hexakisphosphate  (cytoplasm)

26. 3-diphosphoinositol-2,3,4,5,6-pentakisphosphate synthase
   H+ + ATP + myo-Inositol hexakisphosphate => ADP + 5-diphospho-1D-myo-inositol pentakisphosphate  (cytoplasm)

27. 3-diphosphoinositol-1,2,4,5,6-pentakisphosphate kinase (3,5-bis(diphospho)inositol-1,2,4,6-tetrakisphosphate forming)
   ATP + 5-diphospho-1D-myo-inositol pentakisphosphate => ADP + 3,5-bisdiphosphoinositol-1D-myo-inositol 2,3,4,6-tetrakisphosphate  (cytoplasm)

28. 3,5-bis(diphospho)inositol-1,2,4,6-tetrakisphosphate hydrolase (5-diphosphoinositol-1,2,3,4,6-pentakisphosphate forming)
   H2O + 3,5-bisdiphosphoinositol-1D-myo-inositol 2,3,4,6-tetrakisphosphate => H+ + Phosphate + 5-Diphosphoinositol pentakisphosphate  (cytoplasm)

29. 5-diphosphoinositol-1,2,3,4,6-pentakisphosphate diphosphohydrolase, EC 3.6.1.52
   H2O + 5-Diphosphoinositol pentakisphosphate => 2 H+ + Phosphate + myo-Inositol hexakisphosphate  (cytoplasm)

30. 5-diphosphoinositol-1,2,3,4,6-pentakisphosphate synthase, EC 2.7.4.21
   H+ + ATP + myo-Inositol hexakisphosphate => ADP + 5-Diphosphoinositol pentakisphosphate  (cytoplasm)

31. diphosphoinositol-1,3,4,6-tetrakisphosphate diphosphohydrolase
   H2O + Diphosphoinositol tetrakisphosphate => H+ + Phosphate + 1D-myo-Inositol 1,3,4,5,6-pentakisphosphate  (cytoplasm)

32. diphosphoinositol-1,3,4,6-tetrakisphosphate synthase
   ATP + 1D-myo-Inositol 1,3,4,5,6-pentakisphosphate => ADP + Diphosphoinositol tetrakisphosphate  (cytoplasm)

33. ATP:1D-myo-inositol-1,4,5-trisphosphate 6-phosphotransferase
   ATP + 1D-myo-Inositol 1,4,5-trisphosphate => H+ + ADP + 1D-myo-Inositol 1,4,5,6-tetrakisphosphate  (cytoplasm)

34. 1D-myo-Inositol 1,4,5,6-tetrakisphosphate
   H2O + 1D-myo-Inositol 1,4,5,6-tetrakisphosphate => Phosphate + 1D-myo-Inositol 1,4,5-trisphosphate  (cytoplasm)

35. inositol-1,4,5-trisphosphate 5-phosphatase
   H2O + 1D-myo-Inositol 1,4,5-trisphosphate => Phosphate + 1D-myo-Inositol 1,4-bisphosphate  (cytoplasm)

36. inositol-1,4-bisphosphate 1-phosphatase, EC 3.1.3.57
   H2O + 1D-myo-Inositol 1,4-bisphosphate <=> Phosphate + myo-Inositol 4-phosphate  (cytoplasm)